Model Exported from COBRA Toolbox (lzh0321/dMORP-different-pH): 2. Energy metabolism (part 5 of 11)
Organism: an organism or community that the file does not name
1529 reactions and 554 genes.

530. (S)-3-hydroxybutanoyl-CoA hydro-lyase (R0196)
   Crotonoyl-CoA [cytoplasm] + H2O [cytoplasm] + 0.407705 prot-A0A8B4BUK0 [unknownCompartment3] → (S)-3-Hydroxybutanoyl-CoA [cytoplasm]
   Genes: SAMN02745208_01776

531. 3-HYDROXYBUTYRYL-COA-DEHYDROGENASE-RXN (R0673_EXP_2)
   Acetoacetyl-CoA [cytoplasm] + H+ [cytoplasm] + NADPH [cytoplasm] + 0.729549 prot-A0A8B4BV79 [unknownCompartment3] → (S)-3-Hydroxybutanoyl-CoA [cytoplasm] + NADP [cytoplasm]
   Genes: SAMN02745208_01977

532. (S)-3-Hydroxybutanoyl-CoA:NADP+ oxidoreductase (reversible) (R0734_REV)
   Acetoacetyl-CoA [cytoplasm] + H+ [cytoplasm] + NADPH [cytoplasm] + 0.142493 prot-A0A8B4BW45 [unknownCompartment3] → 3-Hydroxybutanoyl-CoA [cytoplasm] + NADP [cytoplasm]
   Genes: SAMN02745208_02428

533. (S)-3-Hydroxybutanoyl-CoA:NADP+ oxidoreductase (R0734)
   3-Hydroxybutanoyl-CoA [cytoplasm] + NADP [cytoplasm] + 0.320645 prot-A0A8B4BW45 [unknownCompartment3] → Acetoacetyl-CoA [cytoplasm] + H+ [cytoplasm] + NADPH [cytoplasm]
   Genes: SAMN02745208_02428

534. Acetyl-CoA:L-2,3,4,5-tetrahydrodipicolinate N2-acetyltransferase (R0438)
   Acetyl-CoA [cytoplasm] + H2O [cytoplasm] + tetrahydrodipicolinate [cytoplasm] + 0.0225487 prot-A0A8B4BRE0 [unknownCompartment3] → CoA [cytoplasm] + L-2-Acetamido-6-oxopimelate [cytoplasm]
   Genes: SAMN02745208_00434

535. Acetyl-CoA:L-2,3,4,5-tetrahydrodipicolinate N2-acetyltransferase (reversible) (R0438_REV)
   CoA [cytoplasm] + L-2-Acetamido-6-oxopimelate [cytoplasm] + 0.0172202 prot-A0A8B4BRE0 [unknownCompartment3] → Acetyl-CoA [cytoplasm] + H2O [cytoplasm] + tetrahydrodipicolinate [cytoplasm]
   Genes: SAMN02745208_00434

536. maltose O-acetyltransferase (R0656)
   Acetyl-CoA [cytoplasm] + Maltose [cytoplasm] + 3.76819 prot-A0A8B4BV00 [unknownCompartment3] → Acetyl-maltose [cytoplasm] + CoA [cytoplasm]
   Genes: SAMN02745208_01954

537. homoserine O-acetyltransferase (R0668)
   Acetyl-CoA [cytoplasm] + L-Homoserine [cytoplasm] + 0.0802983 prot-A0A8B4BVW6 [unknownCompartment3] → CoA [cytoplasm] + O-Acetyl-L-homoserine [cytoplasm]
   Genes: SAMN02745208_01499

538. homoserine O-acetyltransferase (reversible) (R0668_REV)
   CoA [cytoplasm] + O-Acetyl-L-homoserine [cytoplasm] + 0.316013 prot-A0A8B4BVW6 [unknownCompartment3] → Acetyl-CoA [cytoplasm] + L-Homoserine [cytoplasm]
   Genes: SAMN02745208_01499

539. carboxybiotin-carboxyl-carrier-protein:acetyl-CoA carboxytransferase (R0714)
   Acetyl-CoA [cytoplasm] + Carboxybiotin-carboxyl-carrier-protein [cytoplasm] + H+ [cytoplasm] + 0.238924 prot-A0A8B4BQA5 [unknownCompartment3] + 0.213325 prot-A0A8B4BT01 [unknownCompartment3] → Biotin-carboxyl-carrier-protein [cytoplasm] + Malonyl-CoA [cytoplasm]
   Genes: SAMN02745208_00149 and SAMN02745208_00150

540. biotin carboxylase (R0713)
   ATP [cytoplasm] + Biotin-carboxyl-carrier-protein [cytoplasm] + H2CO3 [cytoplasm] + 11.1714 prot-A0A8B4BWZ9 [unknownCompartment3] → ADP [cytoplasm] + Carboxybiotin-carboxyl-carrier-protein [cytoplasm] + H+ [cytoplasm] + Phosphate [cytoplasm]
   Genes: SAMN02745208_01529

541. 3-methylcrotonyl-CoA:acetyl-CoA C-acyltransferase (reversible) (R0789_REV_EXP_1)
   3-Methylcrotonyl-CoA [cytoplasm] + Acetyl-CoA [cytoplasm] + 8.09722 prot-A0A8B4BX50 [unknownCompartment3] → 5-Methyl-3-oxo-4-hexenoyl-CoA [cytoplasm] + CoA [cytoplasm]
   Genes: SAMN02745208_01581

542. 3-hydroxy-5-methylhex-4-enoyl-CoA:NAD+ oxidoreductase (reversible) (R0757_REV_EXP_1)
   5-Methyl-3-oxo-4-hexenoyl-CoA [cytoplasm] + H+ [cytoplasm] + NADH [cytoplasm] + 0.0173377 prot-A0A8B4BW45 [unknownCompartment3] → 3-Hydroxy-5-methylhex-4-enoyl-CoA [cytoplasm] + NAD [cytoplasm]
   Genes: SAMN02745208_02428

543. 3-hydroxy-5-methylhex-4-enoyl-CoA:NAD+ oxidoreductase (R0757_EXP_1)
   3-Hydroxy-5-methylhex-4-enoyl-CoA [cytoplasm] + NAD [cytoplasm] + 0.000194335 prot-A0A8B4BW45 [unknownCompartment3] → 5-Methyl-3-oxo-4-hexenoyl-CoA [cytoplasm] + H+ [cytoplasm] + NADH [cytoplasm]
   Genes: SAMN02745208_02428

544. 3-hydroxy-5-methylhex-4-enoyl-CoA:NAD+ oxidoreductase (reversible) (R0757_REV_EXP_2)
   5-Methyl-3-oxo-4-hexenoyl-CoA [cytoplasm] + H+ [cytoplasm] + NADH [cytoplasm] + 0.0475272 prot-A0A8B4BV79 [unknownCompartment3] → 3-Hydroxy-5-methylhex-4-enoyl-CoA [cytoplasm] + NAD [cytoplasm]
   Genes: SAMN02745208_01977

545. 3-hydroxy-5-methylhex-4-enoyl-CoA:NAD+ oxidoreductase (R0757_EXP_2)
   3-Hydroxy-5-methylhex-4-enoyl-CoA [cytoplasm] + NAD [cytoplasm] + 0.000532723 prot-A0A8B4BV79 [unknownCompartment3] → 5-Methyl-3-oxo-4-hexenoyl-CoA [cytoplasm] + H+ [cytoplasm] + NADH [cytoplasm]
   Genes: SAMN02745208_01977

546. 3-methylcrotonyl-CoA:acetyl-CoA C-acyltransferase (R0789_EXP_1)
   5-Methyl-3-oxo-4-hexenoyl-CoA [cytoplasm] + CoA [cytoplasm] + 0.765953 prot-A0A8B4BX50 [unknownCompartment3] → 3-Methylcrotonyl-CoA [cytoplasm] + Acetyl-CoA [cytoplasm]
   Genes: SAMN02745208_01581

547. 3-Methylbutanoyl-CoA:(acceptor) 2,3-oxidoreductase (R0413)
   3-Methylcrotonyl-CoA [cytoplasm] + FADH2 [cytoplasm] + 0.46115 prot-A0A8B4BSC7 [unknownCompartment3] → FAD [cytoplasm] + Isovaleryl-CoA [cytoplasm]
   Genes: SAMN02745208_00950

548. 3-hydroxyisovaleryl-CoA hydro-lyase (R0788)
   3-Methylcrotonyl-CoA [cytoplasm] + ATP [cytoplasm] + H2CO3 [cytoplasm] + 0.00242471 prot-A0A8B4BWZ9 [unknownCompartment3] → 3-Methylglutaconyl-CoA [cytoplasm] + ADP [cytoplasm] + Phosphate [cytoplasm]
   Genes: SAMN02745208_01529

549. (S)-3-Hydroxy-3-methylglutaryl-CoA hydro-lyase (reversible) (R0406_REV)
   3-Methylglutaconyl-CoA [cytoplasm] + H2O [cytoplasm] + 0.155287 prot_standard [unknownCompartment3] → HMG-CoA [cytoplasm]

550. (S)-3-Hydroxy-3-methylglutaryl-CoA hydro-lyase (R0406)
   HMG-CoA [cytoplasm] + 0.155287 prot_standard [unknownCompartment3] → 3-Methylglutaconyl-CoA [cytoplasm] + H2O [cytoplasm]

551. 3-hydroxyisovaleryl-CoA hydro-lyase (reversible) (R0788_REV)
   3-Methylglutaconyl-CoA [cytoplasm] + ADP [cytoplasm] + Phosphate [cytoplasm] + 0.00242471 prot-A0A8B4BWZ9 [unknownCompartment3] → 3-Methylcrotonyl-CoA [cytoplasm] + ATP [cytoplasm] + H2CO3 [cytoplasm]
   Genes: SAMN02745208_01529

552. 3-methylcrotonyl-CoA:acetyl-CoA C-acyltransferase (reversible) (R0789_REV_EXP_2)
   3-Methylcrotonyl-CoA [cytoplasm] + Acetyl-CoA [cytoplasm] + 8.17619 prot-A0A8B4BYB3 [unknownCompartment3] → 5-Methyl-3-oxo-4-hexenoyl-CoA [cytoplasm] + CoA [cytoplasm]
   Genes: SAMN02745208_01978

553. 3-methylcrotonyl-CoA:acetyl-CoA C-acyltransferase (R0789_EXP_2)
   5-Methyl-3-oxo-4-hexenoyl-CoA [cytoplasm] + CoA [cytoplasm] + 0.773423 prot-A0A8B4BYB3 [unknownCompartment3] → 3-Methylcrotonyl-CoA [cytoplasm] + Acetyl-CoA [cytoplasm]
   Genes: SAMN02745208_01978

554. Carbonic acid hydro-lyase (R0142)
   H2CO3 [cytoplasm] + 4.78829e-05 prot-A0A8B4BV40 [unknownCompartment3] → CO2 [cytoplasm] + H2O [cytoplasm]
   Genes: SAMN02745208_01925

555. Carbon-dioxide:L-glutamine amido-ligase (ADP-forming, (R0359_EXP_1)
   2 ATP [cytoplasm] + H2CO3 [cytoplasm] + H2O [cytoplasm] + L-Glutamine [cytoplasm] + 0.00406892 prot-A0A8B4BSM1 [unknownCompartment3] + 0.0122528 prot-A0A8B4BT99 [unknownCompartment3] → 2 ADP [cytoplasm] + Carbamoylphosphate [cytoplasm] + L-Glutamate [cytoplasm] + Phosphate [cytoplasm]
   Genes: SAMN02745208_00253 and SAMN02745208_00254

556. L-Isoleucine:2-oxoglutarate aminotransferase (reversible) (R0408_REV)
   3MOP [cytoplasm] + L-Glutamate [cytoplasm] + 0.0103217 prot-A0A8B4BUZ6 [unknownCompartment3] → 2-Oxoglutarate [cytoplasm] + L-Isoleucine [cytoplasm]
   Genes: SAMN02745208_02032

557. L-Leucine:2-oxoglutarate aminotransferase (R0400)
   2-Oxoglutarate [cytoplasm] + L-Leucine [cytoplasm] + 0.0123562 prot-A0A8B4BUZ6 [unknownCompartment3] → 4MOP [cytoplasm] + L-Glutamate [cytoplasm]
   Genes: SAMN02745208_02032

558. Acetyl-L,L-diaminopimelate aminotransferase (reversible) (R0439_REV)
   L-2-Acetamido-6-oxopimelate [cytoplasm] + L-Glutamate [cytoplasm] + 0.0448114 prot-A0A8B4BRH5 [unknownCompartment3] → 2-Oxoglutarate [cytoplasm] + N-acetyl-LL-2-6-diaminopimelate [cytoplasm]
   Genes: SAMN02745208_00446

559. L-Isoleucine:2-oxoglutarate aminotransferase (R0408)
   2-Oxoglutarate [cytoplasm] + L-Isoleucine [cytoplasm] + 0.0103217 prot-A0A8B4BUZ6 [unknownCompartment3] → 3MOP [cytoplasm] + L-Glutamate [cytoplasm]
   Genes: SAMN02745208_02032

560. L-Isoleucine:NAD+ oxidoreductase(deaminating) (reversible) (R0407_REV)
   3MOP [cytoplasm] + H+ [cytoplasm] + NADH [cytoplasm] + NH3 [cytoplasm] + 0.03988 prot-A0A8B4BVY9 [unknownCompartment3] → H2O [cytoplasm] + L-Isoleucine [cytoplasm] + NAD [cytoplasm]
   Genes: SAMN02745208_01512

561. L-Isoleucine:NAD+ oxidoreductase(deaminating) (R0407)
   H2O [cytoplasm] + L-Isoleucine [cytoplasm] + NAD [cytoplasm] + 0.03988 prot-A0A8B4BVY9 [unknownCompartment3] → 3MOP [cytoplasm] + H+ [cytoplasm] + NADH [cytoplasm] + NH3 [cytoplasm]
   Genes: SAMN02745208_01512

562. ATP:L-glutamate 5-phosphotransferase (R0442)
   ATP [cytoplasm] + L-Glutamate [cytoplasm] + 4.84875 prot-A0A8B4BXX9 [unknownCompartment3] → ADP [cytoplasm] + L-Glutamyl-5-phosphate [cytoplasm]
   Genes: SAMN02745208_02260

563. L-Glutamate-5-semialdehyde:NADP+ 5-oxidoreductase (phosphorylationg) (R0452)
   H+ [cytoplasm] + L-Glutamyl-5-phosphate [cytoplasm] + NADPH [cytoplasm] + 0.1645 prot-A0A8B4BWS1 [unknownCompartment3] → L-Glutamate5-semialdehyde [cytoplasm] + NADP [cytoplasm] + Phosphate [cytoplasm]
   Genes: SAMN02745208_02379

564. L-Glutamate 5-semialdehyde:NAD+ oxidoreductase (R0443)
   H2O [cytoplasm] + L-Glutamate5-semialdehyde [cytoplasm] + NAD [cytoplasm] + 3.79997 prot-A0A8B4BPL1 [unknownCompartment3] → H+ [cytoplasm] + L-Glutamate [cytoplasm] + NADH [cytoplasm]
   Genes: SAMN02745208_00182

565. L-Ornithine:2-oxo-acid aminotransferase (reversible) (R0444_REV)
   L-Glutamate5-semialdehyde [cytoplasm] + L-Glutamate [cytoplasm] + 2.86932 prot-A0A8B4BY58 [unknownCompartment3] → 2-Oxoglutarate [cytoplasm] + Ornithine [cytoplasm]
   Genes: SAMN02745208_02372

566. Acetyl-L,L-diaminopimelate aminotransferase (R0439)
   2-Oxoglutarate [cytoplasm] + N-acetyl-LL-2-6-diaminopimelate [cytoplasm] + 0.0665363 prot-A0A8B4BRH5 [unknownCompartment3] → L-2-Acetamido-6-oxopimelate [cytoplasm] + L-Glutamate [cytoplasm]
   Genes: SAMN02745208_00446

567. putrescine:2-oxoglutarate aminotransferase (reversible) (R0446_REV)
   4-Aminobutanal [cytoplasm] + L-Glutamate [cytoplasm] + 4.07387 prot-A0A8B4BPQ5 [unknownCompartment3] → 2-Oxoglutarate [cytoplasm] + Putrescine [cytoplasm]
   Genes: SAMN02745208_00255

568. L-Ornithine:2-oxo-acid aminotransferase (R0444)
   2-Oxoglutarate [cytoplasm] + Ornithine [cytoplasm] + 370.512 prot-A0A8B4BY58 [unknownCompartment3] → L-Glutamate5-semialdehyde [cytoplasm] + L-Glutamate [cytoplasm]
   Genes: SAMN02745208_02372

569. R0453
   L-Glutamate5-semialdehyde [cytoplasm] + 0.155287 prot_standard [unknownCompartment3] → 1-Pyrroline-5-carboxylate [cytoplasm] + H2O [cytoplasm]

570. L-1-Pyrroline-5-carboxylate:NAD+ oxidoreductase (R0360)
   1-Pyrroline-5-carboxylate [cytoplasm] + 2 H2O [cytoplasm] + NAD [cytoplasm] + 0.6335 prot-A0A8B4BPL1 [unknownCompartment3] → H+ [cytoplasm] + L-Glutamate [cytoplasm] + NADH [cytoplasm]
   Genes: SAMN02745208_00182

571. 4-Hydroxy-L-glutamate:2-oxoglutarate aminotransferase (reversible) (R0450_REV_EXP_1)
   4-Hydroxy-2-oxoglutarate [cytoplasm] + L-Glutamate [cytoplasm] + 0.0179979 prot-A0A8B4BZL2 [unknownCompartment3] → 2-Oxoglutarate [cytoplasm] + 4-Hydroxy-L-glutamate [cytoplasm]
   Genes: SAMN02745208_02424

572. putrescine:2-oxoglutarate aminotransferase (R0446)
   2-Oxoglutarate [cytoplasm] + Putrescine [cytoplasm] + 7.05865 prot-A0A8B4BPQ5 [unknownCompartment3] → 4-Aminobutanal [cytoplasm] + L-Glutamate [cytoplasm]
   Genes: SAMN02745208_00255

573. 4-aminobutanal:NAD+ 1-oxidoreductase (R0449)
   4-Aminobutanal [cytoplasm] + H2O [cytoplasm] + NAD [cytoplasm] + 0.0608854 prot-A0A8B4BWS1 [unknownCompartment3] → GABA [cytoplasm] + H+ [cytoplasm] + NADH [cytoplasm]
   Genes: SAMN02745208_02379

574. RXN-14209 (R0674)
   4-Aminobutanal [cytoplasm] + H2O [cytoplasm] + NADP [cytoplasm] + 0.104009 prot-A0A8B4BTY1 [unknownCompartment3] → GABA [cytoplasm] + H+ [cytoplasm] + NADPH [cytoplasm]
   Genes: SAMN02745208_00509

575. 4-Hydroxy-L-glutamate:2-oxoglutarate aminotransferase (reversible) (R0450_REV_EXP_2)
   4-Hydroxy-2-oxoglutarate [cytoplasm] + L-Glutamate [cytoplasm] + 0.0178147 prot-A0A8B4BQM8 [unknownCompartment3] → 2-Oxoglutarate [cytoplasm] + 4-Hydroxy-L-glutamate [cytoplasm]
   Genes: SAMN02745208_00304

576. 4-Hydroxy-L-glutamate:2-oxoglutarate aminotransferase (R0450_EXP_1)
   2-Oxoglutarate [cytoplasm] + 4-Hydroxy-L-glutamate [cytoplasm] + 0.0374491 prot-A0A8B4BZL2 [unknownCompartment3] → 4-Hydroxy-2-oxoglutarate [cytoplasm] + L-Glutamate [cytoplasm]
   Genes: SAMN02745208_02424

577. 4-Hydroxy-2-oxoglutarate glyoxylate-lyase (R0110)
   4-Hydroxy-2-oxoglutarate [cytoplasm] + 0.292375 prot-A0A8B4BVD2 [unknownCompartment3] → Glyoxylate [cytoplasm] + Pyruvate [cytoplasm]
   Genes: SAMN02745208_02108

578. 4-Hydroxy-2-oxoglutarate glyoxylate-lyase (reversible) (R0110_REV)
   Glyoxylate [cytoplasm] + Pyruvate [cytoplasm] + 0.0445841 prot-A0A8B4BVD2 [unknownCompartment3] → 4-Hydroxy-2-oxoglutarate [cytoplasm]
   Genes: SAMN02745208_02108

579. Glyoxylate reductase (NADP) (reversible) (R0122_REV)
   Glyoxylate [cytoplasm] + H+ [cytoplasm] + NADPH [cytoplasm] + 1.31871e-05 prot-A0A8B4BSM4 [unknownCompartment3] → Glycolate [cytoplasm] + NADP [cytoplasm]
   Genes: SAMN02745208_00988

580. (S)-2-Hydroxy-acid:oxygen 2-oxidoreductase (R0112)
   Glycolate [cytoplasm] + O2 [cytoplasm] + 0.442904 prot-A0A8B4BRW1 [unknownCompartment3] + 0.450792 prot-A0A8B4BUS8 [unknownCompartment3] → Glyoxylate [cytoplasm] + H2O2 [cytoplasm]
   Genes: SAMN02745208_00786 and SAMN02745208_00787

581. glycolaldehyde:NAD+ oxidoreductase (reversible) (R0119_REV)
   Glycolate [cytoplasm] + H+ [cytoplasm] + NADH [cytoplasm] + 0.155287 prot_standard [unknownCompartment3] → Glycolaldehyde [cytoplasm] + H2O [cytoplasm] + NAD [cytoplasm]

582. glycolaldehyde:NAD+ oxidoreductase (R0119)
   Glycolaldehyde [cytoplasm] + H2O [cytoplasm] + NAD [cytoplasm] + 0.155287 prot_standard [unknownCompartment3] → Glycolate [cytoplasm] + H+ [cytoplasm] + NADH [cytoplasm]

583. Glyoxylate reductase (NADP) (R0122)
   Glycolate [cytoplasm] + NADP [cytoplasm] + 1.31871e-05 prot-A0A8B4BSM4 [unknownCompartment3] → Glyoxylate [cytoplasm] + H+ [cytoplasm] + NADPH [cytoplasm]
   Genes: SAMN02745208_00988

584. pyruvate:pyruvate acetaldehydetransferase (decarboxylating); (R0396)
   2 Pyruvate [cytoplasm] + 0.0873646 prot-A0A8B4BRA2 [unknownCompartment3] + 0.284481 prot-A0A8B4BTC7 [unknownCompartment3] + 0.282172 prot-A0A8B4BY59 [unknownCompartment3] → (S)-2-Acetolactate [cytoplasm] + CO2 [cytoplasm]
   Genes: SAMN02745208_00708 and SAMN02745208_02796 and SAMN02745208_00709

585. 2-Acetolactate carboxy-lyase (R0138)
   (S)-2-Acetolactate [cytoplasm] + 0.116498 prot-A0A8B4BX26 [unknownCompartment3] → Acetoin [cytoplasm] + CO2 [cytoplasm]
   Genes: SAMN02745208_02795

586. (R,R)-Butane-2,3-diol:NAD+ oxidoreductase (reversible) (R0137_REV)
   Acetoin [cytoplasm] + H+ [cytoplasm] + NADH [cytoplasm] + 0.0486801 prot-A0A8B4C0P0 [unknownCompartment3] → 2-3-Butanediol [cytoplasm] + NAD [cytoplasm]
   Genes: SAMN02745208_02821

587. (R,R)-Butane-2,3-diol:NAD+ oxidoreductase (R0137)
   2-3-Butanediol [cytoplasm] + NAD [cytoplasm] + 0.0470574 prot-A0A8B4C0P0 [unknownCompartment3] → Acetoin [cytoplasm] + H+ [cytoplasm] + NADH [cytoplasm]
   Genes: SAMN02745208_02821

588. acetoin dehydrogenase (R0769_EXP_1)
   Acetoin [cytoplasm] + CoA [cytoplasm] + NAD [cytoplasm] + 0.231294 prot-A0A8B4BU27 [unknownCompartment3] → Acetaldehyde [cytoplasm] + Acetyl-CoA [cytoplasm] + H+ [cytoplasm] + NADH [cytoplasm]
   Genes: SAMN02745208_01570

589. acetoin dehydrogenase (R0769_EXP_2)
   Acetoin [cytoplasm] + CoA [cytoplasm] + NAD [cytoplasm] + 0.727006 prot-A0A8B4BTI3 [unknownCompartment3] → Acetaldehyde [cytoplasm] + Acetyl-CoA [cytoplasm] + H+ [cytoplasm] + NADH [cytoplasm]
   Genes: SAMN02745208_01511

590. (S)-2-Acetolactate methylmutase (R0421)
   (S)-2-Acetolactate [cytoplasm] + 7.48413 prot-A0A8B4BU23 [unknownCompartment3] → 2-Oxo-3-hydroxyisovalerate [cytoplasm]
   Genes: SAMN02745208_00707

591. (R)-2,3-Dihydroxy-3-methylbutanoate:NADP+ oxidoreductase (reversible) (R0416_REV)
   2-Oxo-3-hydroxyisovalerate [cytoplasm] + H+ [cytoplasm] + NADPH [cytoplasm] + 10.6916 prot-A0A8B4BU23 [unknownCompartment3] → 2-3-Dihydroxy-isovalerate [cytoplasm] + NADP [cytoplasm]
   Genes: SAMN02745208_00707

592. (R)-2,3-Dihydroxy-3-methylbutanoate:NADP+ oxidoreductase (R0416)
   2-3-Dihydroxy-isovalerate [cytoplasm] + NADP [cytoplasm] + 0.133816 prot-A0A8B4BU23 [unknownCompartment3] → 2-Oxo-3-hydroxyisovalerate [cytoplasm] + H+ [cytoplasm] + NADPH [cytoplasm]
   Genes: SAMN02745208_00707

593. (S)-2-Acetolactate methylmutase (reversible) (R0421_REV)
   2-Oxo-3-hydroxyisovalerate [cytoplasm] + 0.133816 prot-A0A8B4BU23 [unknownCompartment3] → (S)-2-Acetolactate [cytoplasm]
   Genes: SAMN02745208_00707

594. 2,3-Dihydroxy-3-methylbutanoate:NADP+ oxidoreductase (isomerizing) (R0549)
   (S)-2-Acetolactate [cytoplasm] + H+ [cytoplasm] + NADPH [cytoplasm] + 7.48413 prot-A0A8B4BU23 [unknownCompartment3] → 2-3-Dihydroxy-isovalerate [cytoplasm] + NADP [cytoplasm]
   Genes: SAMN02745208_00707

595. 2,3-Dihydroxy-3-methylbutanoate hydro-lyase (R0541)
   2-3-Dihydroxy-isovalerate [cytoplasm] + 0.223014 prot-A0A8B4BS03 [unknownCompartment3] → 3-Methyl-2-oxobutanoate [cytoplasm] + H2O [cytoplasm]
   Genes: SAMN02745208_00711

596. L-Valine:NAD+ oxidoreductase(deaminating) (reversible) (R0402_REV)
   3-Methyl-2-oxobutanoate [cytoplasm] + H+ [cytoplasm] + NADH [cytoplasm] + NH3 [cytoplasm] + 0.03988 prot-A0A8B4BVY9 [unknownCompartment3] → H2O [cytoplasm] + L-Valine [cytoplasm] + NAD [cytoplasm]
   Genes: SAMN02745208_01512

597. L-Valine:NAD+ oxidoreductase(deaminating) (R0402)
   H2O [cytoplasm] + L-Valine [cytoplasm] + NAD [cytoplasm] + 0.03988 prot-A0A8B4BVY9 [unknownCompartment3] → 3-Methyl-2-oxobutanoate [cytoplasm] + H+ [cytoplasm] + NADH [cytoplasm] + NH3 [cytoplasm]
   Genes: SAMN02745208_01512

598. L-Valine:2-oxoglutarate aminotransferase (reversible) (R0542_REV)
   3-Methyl-2-oxobutanoate [cytoplasm] + L-Glutamate [cytoplasm] + 0.0103217 prot-A0A8B4BUZ6 [unknownCompartment3] → 2-Oxoglutarate [cytoplasm] + L-Valine [cytoplasm]
   Genes: SAMN02745208_02032

599. 4-Hydroxy-L-glutamate:2-oxoglutarate aminotransferase (R0450_EXP_2)
   2-Oxoglutarate [cytoplasm] + 4-Hydroxy-L-glutamate [cytoplasm] + 0.0370678 prot-A0A8B4BQM8 [unknownCompartment3] → 4-Hydroxy-2-oxoglutarate [cytoplasm] + L-Glutamate [cytoplasm]
   Genes: SAMN02745208_00304

600. 5-Amino-2-oxopentanoate:2-oxoglutarate aminotransferase (R0460)
   Imidazole-acetol-phosphate [cytoplasm] + L-Glutamate [cytoplasm] + 0.00368038 prot-A0A8B4BQI5 [unknownCompartment3] → 2-Oxoglutarate [cytoplasm] + L-Histidinol-phosphate [cytoplasm]
   Genes: SAMN02745208_00331

601. 5-Amino-2-oxopentanoate:2-oxoglutarate aminotransferase (reversible) (R0460_REV)
   2-Oxoglutarate [cytoplasm] + L-Histidinol-phosphate [cytoplasm] + 0.00368038 prot-A0A8B4BQI5 [unknownCompartment3] → Imidazole-acetol-phosphate [cytoplasm] + L-Glutamate [cytoplasm]
   Genes: SAMN02745208_00331

602. L-Phenylalanine:2-oxoglutarate aminotransferase (reversible) (R0468_REV_EXP_1)
   L-Glutamate [cytoplasm] + Phenylpyruvate [cytoplasm] + 0.0179979 prot-A0A8B4BZL2 [unknownCompartment3] → 2-Oxoglutarate [cytoplasm] + L-Phenylalanine [cytoplasm]
   Genes: SAMN02745208_02424

603. L-Phenylalanine:2-oxoglutarate aminotransferase (R0468_EXP_1)
   2-Oxoglutarate [cytoplasm] + L-Phenylalanine [cytoplasm] + 0.0374491 prot-A0A8B4BZL2 [unknownCompartment3] → L-Glutamate [cytoplasm] + Phenylpyruvate [cytoplasm]
   Genes: SAMN02745208_02424

604. L-Phenylalanine:2-oxoglutarate aminotransferase (reversible) (R0468_REV_EXP_2)
   L-Glutamate [cytoplasm] + Phenylpyruvate [cytoplasm] + 0.0178147 prot-A0A8B4BQM8 [unknownCompartment3] → 2-Oxoglutarate [cytoplasm] + L-Phenylalanine [cytoplasm]
   Genes: SAMN02745208_00304

605. L-Phenylalanine:2-oxoglutarate aminotransferase (R0468_EXP_2)
   2-Oxoglutarate [cytoplasm] + L-Phenylalanine [cytoplasm] + 0.0370678 prot-A0A8B4BQM8 [unknownCompartment3] → L-Glutamate [cytoplasm] + Phenylpyruvate [cytoplasm]
   Genes: SAMN02745208_00304

606. L-Phenylalanine:2-oxoglutarate aminotransferase (reversible) (R0468_REV_EXP_3)
   L-Glutamate [cytoplasm] + Phenylpyruvate [cytoplasm] + 0.0170286 prot-A0A8B4BQI5 [unknownCompartment3] → 2-Oxoglutarate [cytoplasm] + L-Phenylalanine [cytoplasm]
   Genes: SAMN02745208_00331

607. L-Phenylalanine:2-oxoglutarate aminotransferase (R0468_EXP_3)
   2-Oxoglutarate [cytoplasm] + L-Phenylalanine [cytoplasm] + 0.0354322 prot-A0A8B4BQI5 [unknownCompartment3] → L-Glutamate [cytoplasm] + Phenylpyruvate [cytoplasm]
   Genes: SAMN02745208_00331

608. L-Tyrosine:2-oxoglutarate aminotransferase (reversible) (R0469_REV_EXP_1)
   4-Hydroxyphenylpyruvate [cytoplasm] + L-Glutamate [cytoplasm] + 0.0179979 prot-A0A8B4BZL2 [unknownCompartment3] → 2-Oxoglutarate [cytoplasm] + L-Tyrosine [cytoplasm]
   Genes: SAMN02745208_02424

609. L-Tyrosine:2-oxoglutarate aminotransferase (R0469_EXP_1)
   2-Oxoglutarate [cytoplasm] + L-Tyrosine [cytoplasm] + 0.00388987 prot-A0A8B4BZL2 [unknownCompartment3] → 4-Hydroxyphenylpyruvate [cytoplasm] + L-Glutamate [cytoplasm]
   Genes: SAMN02745208_02424

610. L-Tyrosine:2-oxoglutarate aminotransferase (reversible) (R0469_REV_EXP_2)
   4-Hydroxyphenylpyruvate [cytoplasm] + L-Glutamate [cytoplasm] + 0.0178147 prot-A0A8B4BQM8 [unknownCompartment3] → 2-Oxoglutarate [cytoplasm] + L-Tyrosine [cytoplasm]
   Genes: SAMN02745208_00304

611. L-Tyrosine:2-oxoglutarate aminotransferase (R0469_EXP_2)
   2-Oxoglutarate [cytoplasm] + L-Tyrosine [cytoplasm] + 0.00385027 prot-A0A8B4BQM8 [unknownCompartment3] → 4-Hydroxyphenylpyruvate [cytoplasm] + L-Glutamate [cytoplasm]
   Genes: SAMN02745208_00304

612. L-Tyrosine:2-oxoglutarate aminotransferase (reversible) (R0469_REV_EXP_3)
   4-Hydroxyphenylpyruvate [cytoplasm] + L-Glutamate [cytoplasm] + 0.0170286 prot-A0A8B4BQI5 [unknownCompartment3] → 2-Oxoglutarate [cytoplasm] + L-Tyrosine [cytoplasm]
   Genes: SAMN02745208_00331

613. L-Tyrosine:2-oxoglutarate aminotransferase (R0469_EXP_3)
   2-Oxoglutarate [cytoplasm] + L-Tyrosine [cytoplasm] + 0.00368038 prot-A0A8B4BQI5 [unknownCompartment3] → 4-Hydroxyphenylpyruvate [cytoplasm] + L-Glutamate [cytoplasm]
   Genes: SAMN02745208_00331

614. D-Alanine:2-oxoglutarate aminotransferase (R0489)
   L-Glutamate [cytoplasm] + Pyruvate [cytoplasm] + 0.0259526 prot-A0A8B4BS58 [unknownCompartment3] → 2-Oxoglutarate [cytoplasm] + L-Alanine [cytoplasm]
   Genes: SAMN02745208_00226

615. D-Alanine:2-oxoglutarate aminotransferase (reversible) (R0489_REV)
   2-Oxoglutarate [cytoplasm] + L-Alanine [cytoplasm] + 0.033938 prot-A0A8B4BS58 [unknownCompartment3] → L-Glutamate [cytoplasm] + Pyruvate [cytoplasm]
   Genes: SAMN02745208_00226

616. Tetrahydrofolate:L-glutamate gamma-ligase (ADP-forming) (R0564)
   ATP [cytoplasm] + L-Glutamate [cytoplasm] + Tetrahydrofolate [cytoplasm] + 6.85097 prot-A0A8B4BTX3 [unknownCompartment3] → ADP [cytoplasm] + Phosphate [cytoplasm] + THF-L-glutamate [cytoplasm]
   Genes: SAMN02745208_01615

617. 7,8-dihydropteroate:L-glutamate ligase (ADP-forming) (R0566)
   ATP [cytoplasm] + Dihydropteroate [cytoplasm] + L-Glutamate [cytoplasm] + 6.85097 prot-A0A8B4BTX3 [unknownCompartment3] → ADP [cytoplasm] + Dihydrofolate [cytoplasm] + Phosphate [cytoplasm]
   Genes: SAMN02745208_01615

618. 5,6,7,8-Tetrahydrofolate:NADP+ oxidoreductase (reversible) (R0563_REV)
   Dihydrofolate [cytoplasm] + H+ [cytoplasm] + NADPH [cytoplasm] + 0.0237143 prot-A0A8B4BRN4 [unknownCompartment3] → NADP [cytoplasm] + Tetrahydrofolate [cytoplasm]
   Genes: SAMN02745208_00024

619. Formate:tetrahydrofolate ligase (ADP-forming) (R0115)
   ATP [cytoplasm] + Formate [cytoplasm] + Tetrahydrofolate [cytoplasm] + 2.75589 prot-A0A8B4BPB0 [unknownCompartment3] → 10-Formyl-THF [cytoplasm] + ADP [cytoplasm] + Phosphate [cytoplasm]
   Genes: SAMN02745208_00031

620. glycine synthase (R0117)
   Glycine [cytoplasm] + NAD [cytoplasm] + Tetrahydrofolate [cytoplasm] + 0.663596 prot-A0A8B4BRE6 [unknownCompartment3] + 0.543022 prot-A0A8B4BSB3 [unknownCompartment3] + 0.717783 prot-A0A8B4BT04 [unknownCompartment3] + 0.659516 prot-A0A8B4BTI3 [unknownCompartment3] + 0.646225 prot-A0A8B4BTR5 [unknownCompartment3] + 0.650598 prot-A0A8B4BUD1 [unknownCompartment3] + 0.187467 prot-A0A8B4BX27 [unknownCompartment3] → 5-10-Methylenetetrahydrofolate [cytoplasm] + CO2 [cytoplasm] + H+ [cytoplasm] + NADH [cytoplasm] + NH3 [cytoplasm]
   Genes: SAMN02745208_01154 and SAMN02745208_01155 and SAMN02745208_01573 and SAMN02745208_01511 and SAMN02745208_00426 and SAMN02745208_01153 and SAMN02745208_01981

621. 5,10-Methylenetetrahydrofolate:glycine hydroxymethyltransferase (R0503)
   5-10-Methylenetetrahydrofolate [cytoplasm] + Glycine [cytoplasm] + H2O [cytoplasm] + 2.52617 prot-A0A8B4BX43 [unknownCompartment3] → L-Serine [cytoplasm] + Tetrahydrofolate [cytoplasm]
   Genes: SAMN02745208_02001

622. L-serine ammonia-lyase (R0369)
   L-Serine [cytoplasm] + 0.0145745 prot-A0A8B4BUZ8 [unknownCompartment3] + 0.0112844 prot-A0A8B4BVF3 [unknownCompartment3] → NH3 [cytoplasm] + Pyruvate [cytoplasm]
   Genes: SAMN02745208_01884 and SAMN02745208_01885

623. pyruvate:2-oxobutanoate acetaldehydetransferase (decarboxylating (R0428)
   2-Oxobutyrate [cytoplasm] + Pyruvate [cytoplasm] + 0.0436823 prot-A0A8B4BRA2 [unknownCompartment3] + 0.142241 prot-A0A8B4BTC7 [unknownCompartment3] + 0.141086 prot-A0A8B4BY59 [unknownCompartment3] → 2-Aceto-2-hydroxybutanoate [cytoplasm] + CO2 [cytoplasm]
   Genes: SAMN02745208_00708 and SAMN02745208_02796 and SAMN02745208_00709

624. (S)-2-Aceto-2-hydroxybutanoate:NADP+ oxidoreductase (isomerizing) (R0419)
   2-Aceto-2-hydroxybutanoate [cytoplasm] + 24.0481 prot-A0A8B4BU23 [unknownCompartment3] → (R)-3-Hydroxy-3-methyl-2-oxopentanoate [cytoplasm]
   Genes: SAMN02745208_00707

625. (R)-2,3-Dihydroxy-3-methylpentanoate:NADP+ oxidoreductase (reversible) (R0418_REV)
   (R)-3-Hydroxy-3-methyl-2-oxopentanoate [cytoplasm] + H+ [cytoplasm] + NADPH [cytoplasm] + 10.6916 prot-A0A8B4BU23 [unknownCompartment3] → 2-3-Dihydroxy-3-methylvalerate [cytoplasm] + NADP [cytoplasm]
   Genes: SAMN02745208_00707

626. (R)-2,3-Dihydroxy-3-methylpentanoate:NADP+ oxidoreductase (R0418)
   2-3-Dihydroxy-3-methylvalerate [cytoplasm] + NADP [cytoplasm] + 0.133816 prot-A0A8B4BU23 [unknownCompartment3] → (R)-3-Hydroxy-3-methyl-2-oxopentanoate [cytoplasm] + H+ [cytoplasm] + NADPH [cytoplasm]
   Genes: SAMN02745208_00707

627. (S)-2-Aceto-2-hydroxybutanoate:NADP+ oxidoreductase (isomerizing) (reversible) (R0419_REV)
   (R)-3-Hydroxy-3-methyl-2-oxopentanoate [cytoplasm] + 26.1161 prot-A0A8B4BU23 [unknownCompartment3] → 2-Aceto-2-hydroxybutanoate [cytoplasm]
   Genes: SAMN02745208_00707

628. (R)-2,3-Dihydroxy-3-methylpentanoate hydro-lyase (R0420)
   2-3-Dihydroxy-3-methylvalerate [cytoplasm] + 0.223014 prot-A0A8B4BS03 [unknownCompartment3] → 3MOP [cytoplasm] + H2O [cytoplasm]
   Genes: SAMN02745208_00711

629. L-aspartate-4-semialdehyde hydro-lyase [adding pyruvate and cyclizing (R0441)
   L-Aspartic-4-semialdehyde [cytoplasm] + Pyruvate [cytoplasm] + 0.018368 prot-A0A8B4BRS9 [unknownCompartment3] → 4-Hydroxy-tetrahydrodipicolinate [cytoplasm] + H2O [cytoplasm]
   Genes: SAMN02745208_00075

630. 2,3,4,5-tetrahydrodipicolinate:NAD+ 4-oxidoreductase (R0437)
   4-Hydroxy-tetrahydrodipicolinate [cytoplasm] + H+ [cytoplasm] + NADH [cytoplasm] + 0.385 prot-A0A8B4BQN9 [unknownCompartment3] → H2O [cytoplasm] + NAD [cytoplasm] + tetrahydrodipicolinate [cytoplasm]
   Genes: SAMN02745208_00315

631. 4-hydroxy-tetrahydrodipicolinate reductase (R0707)
   4-Hydroxy-tetrahydrodipicolinate [cytoplasm] + H+ [cytoplasm] + NADPH [cytoplasm] + 0.475588 prot-A0A8B4BQN9 [unknownCompartment3] → H2O [cytoplasm] + NADP [cytoplasm] + tetrahydrodipicolinate [cytoplasm]
   Genes: SAMN02745208_00315

632. 1-Deoxy-D-xylulose-5-phosphate pyruvate-lyase (carboxylating) (R0601)
   Glyceraldehyde3-phosphate [cytoplasm] + Pyruvate [cytoplasm] + 0.723259 prot-A0A8B4BVZ5 [unknownCompartment3] → 1-deoxy-D-xylulose5-phosphate [cytoplasm] + CO2 [cytoplasm]
   Genes: SAMN02745208_01522

633. 1-Deoxy-D-xylulose-5-phosphate isomeroreductase (reversible) (R0603_REV)
   1-deoxy-D-xylulose5-phosphate [cytoplasm] + H+ [cytoplasm] + NADPH [cytoplasm] + 2.12035 prot-A0A8B4BQ78 [unknownCompartment3] → 2-C-methyl-D-erythritol4-phosphate [cytoplasm] + NADP [cytoplasm]
   Genes: SAMN02745208_00097

634. CTP: 2-C-Methyl-D-erythritol 4-phosphate cytidylyltransferase (R0599)
   2-C-methyl-D-erythritol4-phosphate [cytoplasm] + CTP [cytoplasm] + 0.12539 prot-A0A8B4BYL5 [unknownCompartment3] → 4-cytidine5-diphospho-2-C-methyl-D-erythritol [cytoplasm] + PPi [cytoplasm]
   Genes: SAMN02745208_02546

635. CTP: 2-C-Methyl-D-erythritol 4-phosphate cytidylyltransferase (reversible) (R0599_REV)
   4-cytidine5-diphospho-2-C-methyl-D-erythritol [cytoplasm] + PPi [cytoplasm] + 0.12539 prot-A0A8B4BYL5 [unknownCompartment3] → 2-C-methyl-D-erythritol4-phosphate [cytoplasm] + CTP [cytoplasm]
   Genes: SAMN02745208_02546

636. 1-Deoxy-D-xylulose-5-phosphate isomeroreductase (R0603)
   2-C-methyl-D-erythritol4-phosphate [cytoplasm] + NADP [cytoplasm] + 0.306893 prot-A0A8B4BQ78 [unknownCompartment3] → 1-deoxy-D-xylulose5-phosphate [cytoplasm] + H+ [cytoplasm] + NADPH [cytoplasm]
   Genes: SAMN02745208_00097

637. ATP:nucleoside-diphosphate phosphatransferase (reversible) (R0290_REV)
   ADP [cytoplasm] + CTP [cytoplasm] + 0.0201516 prot-A0A8B4BQQ2 [unknownCompartment3] → ATP [cytoplasm] + CDP [cytoplasm]
   Genes: SAMN02745208_00336

638. ATP:CMP phosphotransferase (reversible) (R0286_REV)
   ADP [cytoplasm] + CDP [cytoplasm] + 0.0655657 prot-A0A8B4BT32 [unknownCompartment3] → ATP [cytoplasm] + CMP [cytoplasm]
   Genes: SAMN02745208_00350

639. ATP:nucleoside-diphosphate phosphatransferase (R0290)
   ATP [cytoplasm] + CDP [cytoplasm] + 0.0022133 prot-A0A8B4BQQ2 [unknownCompartment3] → ADP [cytoplasm] + CTP [cytoplasm]
   Genes: SAMN02745208_00336

640. Ribonucleotide reductase: CTP (R0316)
   CTP [cytoplasm] + Thioredoxin [cytoplasm] + 649.528 prot-A0A8B4BXV7 [unknownCompartment3] → H2O [cytoplasm] + Thioredoxin-disulfide [cytoplasm] + dCTP [cytoplasm]
   Genes: SAMN02745208_02823

641. TRDR (R0314_EXP_1)
   H+ [cytoplasm] + NADPH [cytoplasm] + Thioredoxin-disulfide [cytoplasm] + 0.285244 prot-A0A8B4BQD7 [unknownCompartment3] → NADP [cytoplasm] + Thioredoxin [cytoplasm]
   Genes: SAMN02745208_00562

642. adenosine 3,5-bisphosphate,sulfite:oxidized-thioredoxin oxidoreductase (R0146_EXP_1)
   3-phosphoadenylylsulfate [cytoplasm] + Thioredoxin [cytoplasm] + 2.44143 prot-A0A0B5X5D8 [unknownCompartment3] → H+ [cytoplasm] + PAP [cytoplasm] + Sulfite [cytoplasm] + Thioredoxin-disulfide [cytoplasm]
   Genes: SAMN02745208_03044

643. adenosine-3',5'-bisphosphate 3'-phosphohydrolase (R0793)
   H2O [cytoplasm] + PAP [cytoplasm] + 0.57279 prot-A0A8B4BVN6 [unknownCompartment3] → AMP [cytoplasm] + Phosphate [cytoplasm]
   Genes: SAMN02745208_02264

644. (2R)-phospho-3-sulfolactate synthase (R0754)
   H+ [cytoplasm] + Phosphoenolpyruvate [cytoplasm] + Sulfite [cytoplasm] + 0.381598 prot-A0A8B4BU14 [unknownCompartment3] → (2R)-O-Phospho-3-sulfolactate [cytoplasm]
   Genes: SAMN02745208_01559

645. TRDR (R0314_EXP_2)
   H+ [cytoplasm] + NADPH [cytoplasm] + Thioredoxin-disulfide [cytoplasm] + 0.284501 prot-A0A8B4BUB0 [unknownCompartment3] → NADP [cytoplasm] + Thioredoxin [cytoplasm]
   Genes: SAMN02745208_00620

646. adenosine 3,5-bisphosphate,sulfite:oxidized-thioredoxin oxidoreductase (R0146_EXP_2)
   3-phosphoadenylylsulfate [cytoplasm] + Thioredoxin [cytoplasm] + 2.19849 prot-A0A8B4BW18 [unknownCompartment3] → H+ [cytoplasm] + PAP [cytoplasm] + Sulfite [cytoplasm] + Thioredoxin-disulfide [cytoplasm]
   Genes: SAMN02745208_01860

647. TRDR (R0314_EXP_3)
   H+ [cytoplasm] + NADPH [cytoplasm] + Thioredoxin-disulfide [cytoplasm] + 0.30694 prot-A0A8B4BR71 [unknownCompartment3] → NADP [cytoplasm] + Thioredoxin [cytoplasm]
   Genes: SAMN02745208_00355

648. Ribonucleotide reductase: ADP (R0261_EXP_1)
   ADP [cytoplasm] + Thioredoxin [cytoplasm] + 2.07862 prot-A0A8B4BSW8 [unknownCompartment3] → H2O [cytoplasm] + Thioredoxin-disulfide [cytoplasm] + dADP [cytoplasm]
   Genes: SAMN02745208_01158

649. TRDR (R0314_EXP_4)
   H+ [cytoplasm] + NADPH [cytoplasm] + Thioredoxin-disulfide [cytoplasm] + 0.162262 prot-A0A8B4BYQ3 [unknownCompartment3] → NADP [cytoplasm] + Thioredoxin [cytoplasm]
   Genes: SAMN02745208_03065

650. Ribonucleotide reductase: ADP (R0261_EXP_2)
   ADP [cytoplasm] + Thioredoxin [cytoplasm] + 1.83917 prot-A0A8B4BSZ0 [unknownCompartment3] → H2O [cytoplasm] + Thioredoxin-disulfide [cytoplasm] + dADP [cytoplasm]
   Genes: SAMN02745208_00969

651. ATP:nucleoside-diphosphate phosphatransferase (R0250)
   ATP [cytoplasm] + dADP [cytoplasm] + 0.0022133 prot-A0A8B4BQQ2 [unknownCompartment3] → ADP [cytoplasm] + dATP [cytoplasm]
   Genes: SAMN02745208_00336

652. ATP:nucleoside-diphosphate phosphatransferase (reversible) (R0250_REV)
   ADP [cytoplasm] + dATP [cytoplasm] + 0.0022133 prot-A0A8B4BQQ2 [unknownCompartment3] → ATP [cytoplasm] + dADP [cytoplasm]
   Genes: SAMN02745208_00336

653. ATP:AMP phosphotransferase (reversible) (R0253_REV)
   ADP [cytoplasm] + dADP [cytoplasm] + 0.00853413 prot-A0A8B4BUX5 [unknownCompartment3] → ATP [cytoplasm] + dAMP [cytoplasm]
   Genes: SAMN02745208_01696

654. ATP:AMP phosphotransferase (R0253)
   ATP [cytoplasm] + dAMP [cytoplasm] + 0.00759775 prot-A0A8B4BUX5 [unknownCompartment3] → ADP [cytoplasm] + dADP [cytoplasm]
   Genes: SAMN02745208_01696

655. dATP:cytidine 5-phosphotransferase (R0301)
   Cytidine [cytoplasm] + dATP [cytoplasm] + 2.12856 prot-A0A8B4BUA5 [unknownCompartment3] → CMP [cytoplasm] + dADP [cytoplasm]
   Genes: SAMN02745208_00810

656. dATP:uridine 5-phosphotransferase (R0302)
   Uridine [cytoplasm] + dATP [cytoplasm] + 2.12856 prot-A0A8B4BUA5 [unknownCompartment3] → UMP [cytoplasm] + dADP [cytoplasm]
   Genes: SAMN02745208_00810

657. Ribonucleotide reductase: ADP (R0261_EXP_3)
   ADP [cytoplasm] + Thioredoxin [cytoplasm] + 0.861434 prot-A0A8B4BSK6 [unknownCompartment3] → H2O [cytoplasm] + Thioredoxin-disulfide [cytoplasm] + dADP [cytoplasm]
   Genes: SAMN02745208_00967

658. Ribonucleotide reductase: GDP (R0262_EXP_1)
   GDP [cytoplasm] + Thioredoxin [cytoplasm] + 2.07862 prot-A0A8B4BSW8 [unknownCompartment3] → H2O [cytoplasm] + Thioredoxin-disulfide [cytoplasm] + dGDP [cytoplasm]
   Genes: SAMN02745208_01158

659. pyruvate kinase (reversible) (R0257_REV)
   ATP [cytoplasm] + dGDP [cytoplasm] + 0.0022133 prot-A0A8B4BQQ2 [unknownCompartment3] → ADP [cytoplasm] + dGTP [cytoplasm]
   Genes: SAMN02745208_00336

660. dGTP triphosphohydrolase (R0256)
   H2O [cytoplasm] + dGTP [cytoplasm] + 0.00360292 prot-A0A8B4BVA2 [unknownCompartment3] → Deoxyguanosine [cytoplasm] + Triphosphate [cytoplasm]
   Genes: SAMN02745208_01832

661. dGTP triphosphohydrolase (reversible) (R0256_REV)
   Deoxyguanosine [cytoplasm] + Triphosphate [cytoplasm] + 0.00360292 prot-A0A8B4BVA2 [unknownCompartment3] → H2O [cytoplasm] + dGTP [cytoplasm]
   Genes: SAMN02745208_01832

662. pyruvate kinase (R0257)
   ADP [cytoplasm] + dGTP [cytoplasm] + 0.0022133 prot-A0A8B4BQQ2 [unknownCompartment3] → ATP [cytoplasm] + dGDP [cytoplasm]
   Genes: SAMN02745208_00336

663. ATP:(d)GMP phosphotransferase (reversible) (R0264_REV)
   ADP [cytoplasm] + dGDP [cytoplasm] + 19.155 prot-A0A8B4BVN9 [unknownCompartment3] → ATP [cytoplasm] + dGMP [cytoplasm]
   Genes: SAMN02745208_02225

664. ATP:(d)GMP phosphotransferase (R0264)
   ATP [cytoplasm] + dGMP [cytoplasm] + 0.0127963 prot-A0A8B4BVN9 [unknownCompartment3] → ADP [cytoplasm] + dGDP [cytoplasm]
   Genes: SAMN02745208_02225

665. dGTP:uridine 5-phosphotransferase (R0312)
   Uridine [cytoplasm] + dGTP [cytoplasm] + 2.12856 prot-A0A8B4BUA5 [unknownCompartment3] → UMP [cytoplasm] + dGDP [cytoplasm]
   Genes: SAMN02745208_00810

666. dGTP:cytidine 5-phosphotransferase (R0319)
   Cytidine [cytoplasm] + dGTP [cytoplasm] + 2.12856 prot-A0A8B4BUA5 [unknownCompartment3] → CMP [cytoplasm] + dGDP [cytoplasm]
   Genes: SAMN02745208_00810

667. ATP:deoxyguanosine 5-phosphotransferase (R0259)
   ATP [cytoplasm] + Deoxyguanosine [cytoplasm] + 2.3087 prot-A0A8B4BYI4 [unknownCompartment3] → ADP [cytoplasm] + dGMP [cytoplasm]
   Genes: SAMN02745208_02510

668. Deoxyguanosine:orthophosphate ribosyltransferase (R0260)
   Deoxyguanosine [cytoplasm] + Phosphate [cytoplasm] + 0.062187 prot-A0A8B4BTH8 [unknownCompartment3] → Guanine [cytoplasm] + deoxyribose-1-phosphate [cytoplasm]
   Genes: SAMN02745208_01178